KBase model GCF_000967915.1, a genome-scale metabolic model of Acholeplasma brassicae: subsystems with one or two reactions
The model file names no subsystems; reactions are grouped by the subsystem or pathway that their identifiers have in BiGG, VMH, KEGG or MetaCyc, so a group may be only a fragment of its pathway.

Methane metabolism
- ATP + D-fructose-6-phosphate <=> ADP + H+ + D-fructose-1,6-bisphosphate in the cytosol. ATP:D-fructose-6-phosphate 1-phosphotransferase (EC 2.7.1.11), encoded by BN853_RS06475 and BN853_RS06480.
- D-fructose-1,6-bisphosphate <=> Glycerone-phosphate + Glyceraldehyde3-phosphate in the cytosol. D-fructose-1,6-bisphosphate D-glyceraldehyde-3-phosphate-lyase (glycerone-phosphate-forming) (EC 4.1.2.13), encoded by BN853_RS08415.

(aminomethyl)phosphonate degradation
- H2O + PPi => 2 Phosphate + H+ in the cytosol. diphosphate phosphohydrolase (EC 3.6.1.1), encoded by BN853_RS08165 or BN853_RS00930.

Vitamin B6 metabolism
- H2O + NAD + D-Erythrose4-phosphate => NADH + 2 H+ + 4-Phosphoerythronate in the cytosol. D-erythrose 4-phosphate:NAD+ oxidoreductase (EC 1.2.1.72), encoded by BN853_RS06895.
- L-Glutamine + Glyceraldehyde3-phosphate + D-Ribulose5-phosphate => 3 H2O + Phosphate + Pyridoxal phosphate + L-Glutamate + H+ in the cytosol. Pyridoxal 5-phosphate synthase, no gene assigned.

Cysteine Metabolism
- H2S2O3 + O-Acetyl-L-serine + trdrd => Acetate + H+ + Sulfite + L-Cysteine + trdox in the cytosol. O3-acetyl-L-serine:thiosulfate 2-amino-2-carboxyethyltransferase (reducing, L-cysteine-forming) (EC 2.5.1.47, 2.5.1.49), encoded by BN853_RS06295.

Taurine and hypotaurine metabolism
- ATP + Acetate <=> ADP + Acetylphosphate in the cytosol. ATP:acetate phosphotransferase (EC 2.7.2.1, 2.7.2.15), encoded by BN853_RS04960.

Transport, Vacuolar
- H2O [cytosol] => H2O [extracellular space]. H2Ot5, no gene assigned.

Phenylalanine metabolism
- NAD + CoA + Acetaldehyde <=> NADH + Acetyl-CoA + H+ in the cytosol. acetaldehyde:NAD+ oxidoreductase (CoA-acetylating) (EC 1.2.1.10), encoded by BN853_RS05330.
- 2-Oxoglutarate + L-Phenylalanine <=> L-Glutamate + Phenylpyruvate in the cytosol. L-Phenylalanine:2-oxoglutarate aminotransferase (EC 2.6.1.1, 2.6.1.5, 2.6.1.57), encoded by BN853_RS06410.

Fatty Acid Degradation
- 2 Acetyl-CoA <=> CoA + Acetoacetyl-CoA in the cytosol. Acetyl-CoA:acetyl-CoA C-acetyltransferase (EC 2.3.1.9), encoded by BN853_RS04750 or BN853_RS04750.
- 8 NADH + 9 Acetyl-CoA + 7 H2O2 + 9 H+ => 8 H2O + 8 NAD + 7 O2 + 8 CoA + Octadecenoyl-CoA in the cytosol. Fatty acid oxidation (double bond on odd num. carbon), peroxisomal, no gene assigned.

superpathway of phospholipid biosynthesis I (bacteria)
- Glycerol-3-phosphate + strcoa => CoA + 1-octadecanoyl-sn-glycerol 3-phosphate in the cytosol. acyl-CoA:sn-glycerol-3-phosphate 1-O-acyltransferase (EC 2.3.1.15), encoded by BN853_RS01820 and BN853_RS04480.

Carbon fixation in photosynthetic organisms
- Sedoheptulose 1,7-bisphosphate <=> Glycerone-phosphate + D-Erythrose4-phosphate in the cytosol. Sedoheptulose 1,7-bisphosphate D-glyceraldehyde-3-phosphate-lyase (EC 4.1.2.-, 4.1.2.13), encoded by BN853_RS08415.
- D-fructose-6-phosphate + Glyceraldehyde3-phosphate <=> D-Xylulose5-phosphate + D-Erythrose4-phosphate in the cytosol. D-Fructose 6-phosphate:D-glyceraldehyde-3-phosphate glycolaldehyde transferase (EC 2.2.1.1), encoded by BN853_RS01050.

Peptidoglycan Metabolism
- ATP + NH3 + Undecaprenyl-diphospho-N-acetylmuramoyl-(N-acetylglucosamine)-L-alanyl-D-glutamyl-L-lysyl-D-alanyl-D-alanine => ADP + Phosphate + H+ + Undecaprenyl-diphospho-N-acetylmuramoyl-(N-acetylglucosamine)-L-alanyl-D-glutaminyl-L-lysyl-D-alanyl-D-alanine in the cytosol. Undecaprenyl-diphospho-N-acetylmuramoyl-(N-acetylglucosamine)- (EC 6.3.1.2), encoded by BN853_RS00795.

Lipoic acid metabolism
- ATP + Lipoate <=> PPi + Lipoyl-AMP in the cytosol. ATP:lipoate adenylyltransferase (EC 2.7.7.63), encoded by BN853_RS00175.

superoxide radicals degradation
- 2 H+ + 2 O2- => O2 + H2O2 in the cytosol. Superoxide:superoxide oxidoreductase (EC 1.15.1.1), encoded by BN853_RS03015.

rubber biosynthesis
- Isopentenyldiphosphate + Farnesyldiphosphate => PPi + H+ + trans,trans,cis-Geranylgeranyl diphosphate in the cytosol. Farnesyl diphosphate:Isopentenyl diphosphate farnesyl cistransferase (EC 2.5.1.-), encoded by BN853_RS06785.

heterolactic fermentation
- NAD + 6-Phospho-D-gluconate <=> NADH + CO2 + D-Ribulose5-phosphate in the cytosol. rxn11040 (EC 1.1.1.343, 1.1.1.44), encoded by BN853_RS07990.

ATP biosynthesis
- ADP [cytosol] + Phosphate [cytosol] + 4 H+ [extracellular space] <=> H2O [cytosol] + ATP [cytosol] + 3 H+ [cytosol]. F(1)-ATPase (EC 3.6.3.14, 7.1.2.2), encoded by BN853_RS03860 and BN853_RS03855 and BN853_RS03850.

Carbohydrates and related molecules
- H2O + Salicin-6P => D-glucose-6-phosphate + Saligenin in the cytosol. 6-phospho-beta-glucosidase, encoded by BN853_RS01945.

Transport, extracellular
- Phosphate [extracellular space] + 3 Na+ [extracellular space] <=> Phosphate [cytosol] + 3 Na+ [cytosol]. phosphate transport in/out via three Na+ symporter (EC 2.A.58.-.-), encoded by BN853_RS06460.
- Ca2+ [extracellular space] + H+ [cytosol] => Ca2+ [cytosol] + H+ [extracellular space]. calcium transport in/out via proton antiporter (EC 2.A.19.-.-), no gene assigned.

Streptomycin biosynthesis
- ATP + D-Glucose <=> ADP + H+ + D-glucose-6-phosphate in the cytosol. ATP:D-glucose 6-phosphotransferase (EC 2.7.1.1, 2.7.1.2), encoded by BN853_RS01200.

Central Metabolism
- CO2 + H+ + Succinyl-CoA + Reducedferredoxin <=> CoA + 2-Oxoglutarate + Oxidizedferredoxin in the cytosol. 2-oxoglutarate synthase (rev) (EC 1.2.7.3), encoded by BN853_RS04195 or BN853_RS04205 or BN853_RS04200.

Channel-type facilitator
- H+ [extracellular space] + K+ [cytosol] <=> H+ [cytosol] + K+ [extracellular space]. potassium transport out via proton antiport (EC 2.A.37.-.-), encoded by BN853_RS03020.

Butanoate metabolism
- Phosphate + Butyryl-CoA <=> CoA + Butanoylphosphate in the cytosol. butanoyl-CoA:phosphate butanoyltransferase (EC 2.3.1.19), encoded by BN853_RS06055.
- ATP + Butyrate <=> ADP + Butanoylphosphate in the cytosol. ATP:butanoate 1-phosphotransferase (EC 2.7.2.7), encoded by BN853_RS06050.

Nucleotide Metabolism
- AMP + Triphosphate <=> ADP + PPi in the cytosol. adenylate kinase (Inorganic triphosphate), encoded by BN853_RS01320.

Transport, Outer Membrane Porin
- K+ [extracellular space] <=> K+ [cytosol]. Potassium uptake (EC 1.A.1.-.-), encoded by BN853_RS00130.

sedoheptulose bisphosphate bypass
- ATP + Sedoheptulose7-phosphate <=> ADP + H+ + Sedoheptulose 1,7-bisphosphate in the cytosol. ATP:Sedoheptulose 7-phosphate 1-phosphotransferase (EC 2.7.1.11), encoded by BN853_RS06475 and BN853_RS06480.

pentose phosphate pathway (oxidative branch) I
- NADP + D-glucose-6-phosphate <=> NADPH + H+ + 6-phospho-D-glucono-1-5-lactone in the cytosol. D-glucose-6-phosphate:NADP+ 1-oxidoreductase (EC 1.1.1.363, 1.1.1.49), encoded by BN853_RS06405.

Toluene degradation
- H2O + NADP + p-Hydroxybenzaldehyde => NADPH + 2 H+ + 4-Hydroxybenzoate in the cytosol. 4-Hydroxybenzaldehyde:NADP+ oxidoreductase (EC 1.2.1.7), no gene assigned.

superpathway of chorismate metabolism
- H2O + GTP => Formate + H+ + 7,8-Dihydroneopterin 3'-triphosphate in the cytosol. GTP 7,8-8,9-dihydrolase (EC 3.5.4.16), no gene assigned.
- 1-4-Dihydroxy-2-naphthoate + Farnesylfarnesylgeraniol => CO2 + PPi + 2-Demethylmenaquinol 8 in the cytosol. 1,4-dihydroxy-2-naphthoate octaprenyltransferase (EC 2.5.1.74), no gene assigned.

Teichoic acid biosynthesis
- Isopentenyldiphosphate + all-trans-Hexaprenyl diphosphate => PPi + H+ + all-trans-Heptaprenyl diphosphate in the cytosol. trans-hexaprenyltranstransferase (EC 2.5.1.-, 2.5.1.30), no gene assigned.

Citric Acid Cycle
- Fumarate + 2-Demethylmenaquinol 8 => Succinate + 2-Demethylmenaquinone 8 in the cytosol. fumarate reductase (EC 1.3.99.1), no gene assigned.

L-leucine degradation I
- NADH + CO2 + Isovaleryl-CoA => NAD + CoA + 4MOP in the cytosol. 4-methyl-2-oxopentanoate:NAD+ oxidoreductase (CoA-mehtylpropanoylating) (EC 1.2.1.25), no gene assigned.

Ascorbate and aldarate metabolism
- Pyruvate + Tartronate semialdehyde => 5-Dehydro-4-deoxy-D-glucarate in the cytosol. 5-Dehydro-4-deoxy-D-glucarate tartronate-semialdehyde-lyase (EC 4.1.2.20), no gene assigned.
- H+ + 5-Dehydro-4-deoxy-D-glucarate => H2O + CO2 + 2,5-Dioxopentanoate in the cytosol. 5-Dehydro-4-deoxy-D-glucarate hydro-lyase (decarboxylating) (EC 4.2.1.41), no gene assigned.

D-Alanine metabolism
- L-Alanine => D-Alanine in the cytosol. alanine racemase (EC 5.1.1.1), no gene assigned.
- ATP + 2 D-Alanine => ADP + Phosphate + H+ + Ala-Ala in the cytosol. D-AlanineD-Alanine ligase (ADP-forming) (EC 6.3.2.4), no gene assigned.

Sulfur metabolism
- NH3 + H+ + 2-Oxobutyrate + H2S => H2O + Homocysteine in the cytosol. L-homocysteine hydrogen-sulfide-lyase (deaminating; 2-oxobutanoate-forming) (EC 4.4.1.2), no gene assigned.

superpathway of branched chain amino acid biosynthesis
- NADPH + H+ + 2-Aceto-2-hydroxybutanoate => NADP + 2,3-Dihydroxy-3-methylvalerate in the cytosol. ketol-acid reductoisomerase (2-Acetolactate) (EC 1.1.1.86), no gene assigned.

Threonine and Lysine Metabolism
- NADPH + NH3 + 2 H+ + tetrahydrodipicolinate => NADP + meso-2,6-Diaminopimelate in the cytosol. diaminopimelate dehydrogenase, no gene assigned.

Proline Metabolism
- NADPH + L-Glutamate + 2 H+ => H2O + NADP + L-Glutamate5-semialdehyde in the cytosol. D1-pyrroline-5-carboxylate dehydrogenase, mitochondrial, no gene assigned.

L-proline biosynthesis II (from arginine)
- CO2 + NH3 + Ornithine => H2O + 2 H+ + Citrulline in the cytosol. L-Citrulline N5-carbamoyldihydrolase (EC 3.5.1.20), no gene assigned.

enterobacterial common antigen biosynthesis
- UDP-N-acetylglucosamine + Undecaprenylphosphate => UMP + Undecaprenyl diphospho N-acetyl-glucosamine in the cytosol. UDP-N-acetyl-D-glucosamine:undecaprenyl-phosphate N-acetyl-D-glucosamine phosphotransferase (EC 2.7.8.33), no gene assigned.

poly(ribitol phosphate) wall teichoic acid biosynthesis I (B. subtilis)
- UDP-N-acetyl-D-mannosamine + Undecaprenyl diphospho N-acetyl-glucosamine => UDP + N-Acetyl-beta-D-mannosaminyl-1,4-N-acetyl-D- glucosaminyldiphosphoundecaprenol in the cytosol. UDP-N-acetyl-D-mannosamine:N-acetyl-beta-D-glucosaminyldiphosphoundecaprenol beta-1,4-N-acetylmannosaminyltransferase (EC 2.4.1.187), no gene assigned.

Synthesis and degradation of ketone bodies
- H2O + Acetyl-CoA + Acetoacetyl-CoA => CoA + H+ + HMG-CoA in the cytosol. acetyl-CoA:acetoacetyl-CoA C-acetyltransferase (thioester-hydrolysing, carboxymethyl-forming) (EC 2.3.3.10, 4.1.3.5), no gene assigned.

Cell Envelope Biosynthesis
- H2O + Octadecenoyl-CoA => CoA + 2 H+ + octadecenoate in the cytosol. fatty-acid-CoA thioesterase (octadecenoate), no gene assigned.

Fatty Acid Metabolism
- 2 H2O + NADP + Octadecenoyl-CoA => NADPH + O2 + 2 H+ + strcoa in the cytosol. stearoyl-CoA desaturase (n-C18:0CoA -> n-C18:1CoA), no gene assigned.

Fatty acid synthesis
- 7 H2O + 15 NADP + 9 CoA + 8 CO2 + octadecenoate => 15 NADPH + Acetyl-CoA + 22 H+ + 8 Malonyl-CoA in the cytosol. b-ketoacyl synthetase (n-C18:1), no gene assigned.

Nucleotides and nucleic acids
- CO2 + H2O2 + H+ + Allantoin => 2 H2O + O2 + Urate in the cytosol. uricase (EC 1.7.3.3), no gene assigned.

Valine, leucine, and isoleucine metabolism
- NADH + H+ + Dimethylacryloyl-CoA => NAD + Isovaleryl-CoA in the cytosol. acyl-CoA dehydrogenase (isovaleryl-CoA) (EC 1.3.99.10), no gene assigned.

Citrate cycle (TCA cycle)
- CoA + Succinate + GTP => Phosphate + GDP + Succinyl-CoA in the cytosol. Succinate:CoA ligase (GDP-forming) (EC 6.2.1.4), no gene assigned.

L-lysine biosynthesis I
- Pyruvate + L-Aspartate4-semialdehyde => 2 H2O + H+ + Dihydrodipicolinate in the cytosol. L-Aspartate-4-semialdehyde hydro-lyase (adding pyruvate and cyclizing) (EC 4.2.1.52), no gene assigned.